ecoli (jotech/gapseq): 2-deoxy-D-ribose degradation I
Organism: an organism or community that the file does not name
4 reactions and 4 genes.

1. butanal:NAD+ oxidoreductase (CoA-acylating), EC 1.2.1.10
   NAD + CoA + Butanal <-> H+ + NADH + Butyryl-CoA  (cytosol)
   Genes: NP_414885.1 or NP_415757.1 or NP_416950.1
   KEGG R01172; MetaNetX MNXR96320

2. Deoxyribokinase, EC 2.7.1.15
   ATP + Thyminose -> H+ + ADP + deoxyribose-5-phosphate  (cytosol)
   KEGG R02750; MetaNetX MNXR97781

3. 2-deoxy-D-ribose-5-phosphate acetaldehyde-lyase (D-glyceraldehyde-3-phosphate-forming), EC 4.1.2.4
   deoxyribose-5-phosphate <-> Acetaldehyde + Glyceraldehyde3-phosphate  (cytosol)
   Genes: NP_418798.1
   KEGG R01066; MetaNetX MNXR97787

4. acetaldehyde:NAD+ oxidoreductase (CoA-acetylating), EC 1.2.1.10
   NAD + CoA + Acetaldehyde <-> H+ + NADH + Acetyl-CoA  (cytosol)
   Genes: NP_414885.1 or NP_415757.1 or NP_416950.1
   KEGG R00228; MetaNetX MNXR95210

Genes: NP_414885.1, NP_415757.1, NP_416950.1, NP_418798.1